One subsystem of W298_S161.asm1 (Gibbons-Lab/2023_cdiff_venturelli), a genome-scale metabolic model of an organism or community that the file does not name: 12 reactions and 7 genes.
The model file names no subsystems; reactions are grouped by the subsystem or pathway that their identifiers have in BiGG, VMH, KEGG or MetaCyc, so a group may be only a fragment of its pathway.

1. Murein D,D-carboxypeptidase (murein5p3p) (periplasm), EC 3.4.16.4
   H2O + Two linked disacharide pentapeptide and tripeptide murein units (uncrosslinked, middle of chain) → D-Alanine + Two linked disacharide tetrapeptide and tripeptide murein units (uncrosslinked, middle of chain)  (periplasm)
   Genes: W298_S161_k141_53_144

2. Murein L,D-carboxypeptidase (murein4p3p) (periplasm), EC 3.4.17.13
   H2O + Two linked disacharide tetrapeptide and tripeptide murein units (uncrosslinked, middle of chain) → D-Alanine + Two linked disacharide tripeptide murein units (uncrosslinked, middle of chain)  (periplasm)

3. Murein polymerizing transglycosylase
   2 Undecaprenyl-diphospho-N-acetylmuramoyl-(N-acetylglucosamine)-L-ala-D-glu-meso-2,6-diaminopimeloyl-D-ala-D-ala [cytosol] → 2 H+ [cytosol] + Two linked disacharide pentapeptide murein units (uncrosslinked, middle of chain) [periplasm] + 2 Undecaprenyl diphosphate [cytosol]
   Genes: W298_S161_k141_104_6 or W298_S161_k141_119_284 or W298_S161_k141_8_64 or (W298_S161_k141_104_6 and W298_S161_k141_119_284) or (W298_S161_k141_104_6 and W298_S161_k141_8_68) or (W298_S161_k141_104_6 and W298_S161_k141_9_169) or (W298_S161_k141_104_6 and W298_S161_k141_119_284 and W298_S161_k141_8_68)

4. Murein crosslinking transpeptidase 1A:(A2pm->D-ala) (periplasm)
   Two linked disacharide pentapeptide murein units (uncrosslinked, middle of chain) → D-Alanine + Two disacharide linked murein units, pentapeptide crosslinked tetrapeptide (A2pm->D-ala) (middle of chain)  (periplasm)
   Genes: W298_S161_k141_119_284 or W298_S161_k141_9_91

5. Murein D,D-carboxypeptidase (murein5px4p) (periplasm), EC 3.4.16.4
   H2O + Two disacharide linked murein units, pentapeptide crosslinked tetrapeptide (A2pm->D-ala) (middle of chain) → D-Alanine + Two disacharide linked murein units, tetrapeptide corsslinked tetrapeptide (A2pm->D-ala) (middle of chain)  (periplasm)
   Genes: W298_S161_k141_53_144

6. Murein crosslinking transpeptidase 1B:(A2pm->A2pm) (periplasm)
   Two linked disacharide pentapeptide murein units (uncrosslinked, middle of chain) → D-Alanyl-D-alanine + Two disacharide linked murein units, pentapeptide corsslinked tripeptide (A2pm->A2pm) (middle of chain)  (periplasm)
   Genes: W298_S161_k141_119_284 or W298_S161_k141_9_91

7. Murein D,D-carboxypeptidase (murein5p5p) (periplasm), EC 3.4.16.4
   H2O + Two linked disacharide pentapeptide murein units (uncrosslinked, middle of chain) → D-Alanine + Two linked disacharide pentapeptide and tetrapeptide murein units (uncrosslinked, middle of chain)  (periplasm)
   Genes: W298_S161_k141_53_144

8. Murein D,D-carboxypeptidase (murein5p4p) (periplasm), EC 3.4.16.4
   H2O + Two linked disacharide pentapeptide and tetrapeptide murein units (uncrosslinked, middle of chain) → D-Alanine + Two linked disacharide tetrapeptide murein units (uncrosslinked, middle of chain)  (periplasm)
   Genes: W298_S161_k141_53_144

9. Murein L,D-carboxypeptidase (murein4p4p) (periplasm), EC 3.4.17.13
   H2O + Two linked disacharide tetrapeptide murein units (uncrosslinked, middle of chain) → D-Alanine + Two linked disacharide tetrapeptide and tripeptide murein units (uncrosslinked, middle of chain)  (periplasm)

10. Murein polymerizing transglycosylase 2 (three linked units)
   Two linked disacharide pentapeptide murein units (uncrosslinked, middle of chain) [periplasm] + Undecaprenyl-diphospho-N-acetylmuramoyl-(N-acetylglucosamine)-L-ala-D-glu-meso-2,6-diaminopimeloyl-D-ala-D-ala [cytosol] → H+ [cytosol] + Three linked disacharide pentapeptide murein units (uncrosslinked, middle of chain) [periplasm] + Undecaprenyl diphosphate [cytosol]
   Genes: W298_S161_k141_104_6 or W298_S161_k141_119_284 or (W298_S161_k141_104_6 and W298_S161_k141_119_284) or (W298_S161_k141_104_6 and W298_S161_k141_8_68) or (W298_S161_k141_104_6 and W298_S161_k141_9_169) or (W298_S161_k141_104_6 and W298_S161_k141_119_284 and W298_S161_k141_8_68)

11. Murein crosslinking transpeptidase 1A:(A2pm->D-ala) (periplasm)
   Three linked disacharide pentapeptide murein units (uncrosslinked, middle of chain) → 2 D-Alanine + Three disacharide linked murein units (pentapeptide crosslinked tetrapeptide (A2pm->D-ala) tetrapeptide corsslinked tetrapeptide (A2pm->D-ala)) (middle of chain)  (periplasm)
   Genes: W298_S161_k141_119_284 or W298_S161_k141_9_91

12. Murein D,D-carboxypeptidase (murein5px4px4p) (periplasm), EC 3.4.16.4
   H2O + Three disacharide linked murein units (pentapeptide crosslinked tetrapeptide (A2pm->D-ala) tetrapeptide corsslinked tetrapeptide (A2pm->D-ala)) (middle of chain) → D-Alanine + Three disacharide linked murein units (tetrapeptide crosslinked tetrapeptide (A2pm->D-ala) & tetrapeptide corsslinked tetrapeptide (A2pm->D-ala)) (middle of chain)  (periplasm)
   Genes: W298_S161_k141_53_144

Subsystem: Murein Biosynthesis